One subsystem of gapfilled_cpd15560_c0 (C-CoMP-STC/GEM-mit1002), a genome-scale metabolic model of an organism or community that the file does not name: 3 reactions.
The model file names no subsystems; reactions are grouped by the subsystem or pathway that their identifiers have in BiGG, VMH, KEGG or MetaCyc, so a group may be only a fragment of its pathway.

- H2O + NAD + Salicylaldehyde ⇌ NADH + 2 H+ + SALC in the cytosol. salicylaldehyde:NAD+ oxidoreductase (EC 1.2.1.-, 1.2.1.65), no gene assigned.
- NADH + O2 + H+ + Naphthalene → NAD + cis-1,2-Dihydronaphthalene-1,2-diol in the cytosol. naphthalene,NADH:oxygen oxidoreductase (1,2-hydroxylating) (EC 1.14.12.12), no gene assigned.
- NAD + cis-1,2-Dihydronaphthalene-1,2-diol → NADH + H+ + 1,2-Naphthalenediol in the cytosol. cis-1,2-dihydronaphthalene-1,2-diol:NAD+ 1,2-oxidoreductase (EC 1.3.1.29), no gene assigned.

Subsystem: Naphthalene degradation